A KEGG organism pathway
Organism: Salipiger bruguierae H15
Projected from a reference pathway through KEGG orthologs, so not all of it need apply to this organism.
Only part of this genome's gene assignments is listed here.

Reactions:
- dTMP => dTDP. ATP + dTMP <=> ADP + dTDP (R02094, EC 2.7.4.9). Catalysed by dTMP kinase: tmk (PVT71_10090).
- Xanthosine 5'-phosphate => GMP. ATP + Xanthosine 5'-phosphate + Ammonia <=> AMP + Diphosphate + GMP (R01230, EC 6.3.5.2). Catalysed by GMP synthase (glutamine-hydrolysing): guaA (PVT71_00420).
- Xanthosine 5'-phosphate => GMP. ATP + Xanthosine 5'-phosphate + L-Glutamine + H2O <=> AMP + Diphosphate + GMP + L-Glutamate (R01231, EC 6.3.5.2). Catalysed by GMP synthase (glutamine-hydrolysing): guaA.
- Hypoxanthine => IMP. IMP + Diphosphate <=> Hypoxanthine + 5-Phospho-alpha-D-ribose 1-diphosphate (R01132, EC 2.4.2.8). Catalysed by hypoxanthine phosphoribosyltransferase: hpt (PVT71_14235).
- Guanine => GMP. GMP + Diphosphate <=> Guanine + 5-Phospho-alpha-D-ribose 1-diphosphate (R01229, EC 2.4.2.8). Catalysed by hypoxanthine phosphoribosyltransferase: hpt.
- dUMP => dUDP. ATP + dUMP <=> ADP + dUDP (R02098, EC 2.7.4.9). Catalysed by dTMP kinase: tmk.
- dTTP => dTMP. dTTP + H2O <=> dTMP + Diphosphate (R11323, EC 3.6.1.9). Catalysed by nucleoside triphosphate diphosphatase: mazG (PVT71_01190).
- Xanthine => Xanthosine 5'-phosphate. Xanthosine 5'-phosphate + Diphosphate <=> Xanthine + 5-Phospho-alpha-D-ribose 1-diphosphate (R02142, EC 2.4.2.8). Catalysed by hypoxanthine phosphoribosyltransferase: hpt.
- ATP => AMP. ATP + H2O <=> AMP + Diphosphate (R00087, EC 3.6.1.9). Catalysed by nucleoside triphosphate diphosphatase: mazG.
- GTP => GMP. GTP + H2O <=> GMP + Diphosphate (R00426, EC 3.6.1.9). Catalysed by nucleoside triphosphate diphosphatase: mazG.
- UTP => UMP. UTP + H2O <=> UMP + Diphosphate (R00662, EC 3.6.1.9). Catalysed by nucleoside triphosphate diphosphatase: mazG.
- CTP => CMP. CTP + H2O <=> CMP + Diphosphate (R00515, EC 3.6.1.9). Catalysed by nucleoside triphosphate diphosphatase: mazG.

Name of this pathway: Nucleotide metabolism - Salipiger bruguierae H15
KEGG pathway sbru01232
Class: Pathway map
